One subsystem of Phycisphaera-mikurensis (paromita98/RECONSTRUCTION-OF-GENOME-SCALE-METABOLIC-MODEL), a genome-scale metabolic model of Phycisphaera mikurensis: 9 reactions and 3 genes.

1. D-glucuronate aldose-ketose-isomerase, EC 5.3.1.12
   Glucuronate ⇌ D-Fructuronate  (cytosol)
   Genes: NC_017080_1_1290051_1288645

2. D-glucuronate aldose-ketose-isomerase, EC 5.3.1.12
   beta-D-Glucuronic acid ⇌ D-Fructuronate  (cytosol)
   Genes: NC_017080_1_1290051_1288645

3. ATP:2-dehydro-3-deoxy-D-gluconate 6-phosphotransferase, EC 2.7.1.178, 2.7.1.45
   ATP + 2-keto-3-deoxygluconate → H+ + ADP + 2-Keto-3-deoxy-6-phosphogluconate  (cytosol)
   Genes: NC_017080_1_3319311_3320360

4. 2-dehydro-3-deoxy-D-gluconate-6-phosphate D-glyceraldehyde-3-phosphate-lyase, EC 4.1.2.55, 4.1.2.14
   2-Keto-3-deoxy-6-phosphogluconate ⇌ Pyruvate + Glyceraldehyde3-phosphate  (cytosol)

5. 2-dehydro-3-deoxy-D-galactonate-6-phosphate D-glyceraldehyde-3-phosphate-lyase (pyruvate-forming), EC 4.1.2.55, 4.1.2.14
   2-Dehydro-3-deoxy-D-galactonate 6-phosphate ⇌ Pyruvate + Glyceraldehyde3-phosphate  (cytosol)

6. D-4-Hydroxy-2-oxoglutarate glyoxylate-lyase, EC 4.1.1.112, 4.1.1.3, 7.2.4.2
   (2R)-2-hydroxy-4-oxopentanedioate ⇌ Pyruvate + Glyoxalate  (cytosol)
   Genes: NC_017080_1_1843150_1844703

7. D-Galacturonate aldose-ketose-isomerase, EC 5.3.1.12
   D-Galacturonate ⇌ D-Tagaturonate  (cytosol)
   Genes: NC_017080_1_1290051_1288645

8. D-Galacturonate aldose-ketose-isomerase, EC 5.3.1.12
   galacturonate ⇌ D-Tagaturonate  (cytosol)
   Genes: NC_017080_1_1290051_1288645

9. ATP:2-dehydro-3-deoxy-D-gluconate 6-phosphotransferase, EC 2.7.1.178, 2.7.1.45
   ATP + 2-keto-3-deoxygluconate → H+ + ADP + 2-Dehydro-3-deoxy-D-galactonate 6-phosphate  (cytosol)
   Genes: NC_017080_1_3319311_3320360

Subsystem: D-galacturonate degradation I